Transport, extracellular in Staphylococcus aureus M1253 (part 2 of 2)
Subsystem of AGORA2 Staphylococcus aureus M1253, a genome-scale metabolic model of Staphylococcus aureus M1253, version 2.01. It holds 188 reactions and 146 genes.

89. Glycyl-L-proline transport via ABC system
   ATP [cytosol] + Glycylproline [extracellular space] + H2O [cytosol] -> ADP [cytosol] + Glycylproline [cytosol] + H+ [cytosol] + phosphate [cytosol]
   Genes: (U7E_RS12875 or U7E_RS12895) or (U7E_RS12905 or U7E_RS12865) or (U7E_RS12890 or U7E_RS12870) or U7E_RS07020 or (U7E_RS12885 or U7E_RS09345 or U7E_RS12880)

90. Glycyl-L-tyrosine transport via ABC system
   ATP [cytosol] + Glycyl-L-tyrosine [extracellular space] + H2O [cytosol] -> ADP [cytosol] + Glycyl-L-tyrosine [cytosol] + H+ [cytosol] + phosphate [cytosol]
   Genes: (U7E_RS12875 or U7E_RS12895) or (U7E_RS12905 or U7E_RS12865) or (U7E_RS12870 or U7E_RS12890) or U7E_RS07020 or (U7E_RS12885 or U7E_RS09345 or U7E_RS12880)

91. Glycine Reversible Transport via Proton Symport
   Glycine [extracellular space] + H+ [extracellular space] <-> Glycine [cytosol] + H+ [cytosol]
   Genes: 1158480.3.2530_7.peg or 1158480.3.560_7.peg

92. H2O Transport via Diffusion
   H2O [extracellular space] <-> H2O [cytosol]

93. h2s transport (diffusion)
   Hydrogen sulfide [extracellular space] <-> Hydrogen sulfide [cytosol]

94. Heme transport via ABC system, EC 3.6.3.41
   ATP [cytosol] + H2O [cytosol] + Protoheme [extracellular space] -> ADP [cytosol] + H+ [cytosol] + Protoheme [cytosol] + phosphate [cytosol]
   Genes: (U7E_RS08745 or U7E_RS13425 or U7E_RS05625) and U7E_RS05620 and U7E_RS05615

95. Mercury (Hg+2) ABC transporter
   ATP [cytosol] + H2O [cytosol] + Hg2+ [cytosol] -> ADP [cytosol] + H+ [cytosol] + Hg2+ [extracellular space] + phosphate [cytosol]
   Genes: U7E_RS07455

96. Transport of L-Histidine by Y+ Transporter
   L-histidine [cytosol] <-> L-histidine [extracellular space]
   Genes: 1158480.3.439_16.peg

97. Hydroxymethylpyrimidine transport via ABC
   4-Amino-5-hydroxymethyl-2-methylpyrimidine [extracellular space] + ATP [cytosol] + H2O [cytosol] -> 4-Amino-5-hydroxymethyl-2-methylpyrimidine [cytosol] + ADP [cytosol] + H+ [cytosol] + phosphate [cytosol]
   Genes: 1158480.3.1906_28.peg

98. L-isoleucine reversible transport via proton symport
   H+ [extracellular space] + L-isoleucine [extracellular space] <-> H+ [cytosol] + L-isoleucine [cytosol]
   Genes: U7E_RS09095 or U7E_RS15265 or U7E_RS09680

99. Inosine Transport in via Proton Symport, Reversible
   H+ [extracellular space] + Inosine [extracellular space] <-> H+ [cytosol] + Inosine [cytosol]
   Genes: U7E_RS10685

100. Lactose transport via PEP:Pyr PTS, EC 2.8.3.1
   Lactose [extracellular space] + Phosphoenolpyruvate [cytosol] -> Lactose 6-phosphate [cytosol] + Pyruvate [cytosol]
   Genes: U7E_RS05690 or U7E_RS05695 or U7E_RS05690

101. L-leucine reversible transport via proton symport
   H+ [extracellular space] + L-leucine [extracellular space] <-> H+ [cytosol] + L-leucine [cytosol]
   Genes: U7E_RS09095 or U7E_RS09680 or U7E_RS15265

102. L-lysine transport out via proton antiport (cytoplasm to extracellular)
   H+ [extracellular space] + L-lysine [cytosol] -> H+ [cytosol] + L-lysine [extracellular space]
   Genes: U7E_RS12065

103. L-Lactate Reversible Transport via Proton Symport
   H+ [extracellular space] + L-lactate [extracellular space] <-> H+ [cytosol] + L-lactate [cytosol]
   Genes: U7E_RS08720 or U7E_RS06530

104. na1[c]/malate symporter
   L-malate [extracellular space] + Sodium [extracellular space] <-> L-malate [cytosol] + Sodium [cytosol]
   Genes: U7E_RS08140

105. L-malate reversible transport via proton symport
   H+ [extracellular space] + L-malate [extracellular space] <-> H+ [cytosol] + L-malate [cytosol]
   Genes: U7E_RS08140

106. maltohexaose transport via ABC system
   ATP [cytosol] + H2O [cytosol] + Maltohexaose [extracellular space] -> ADP [cytosol] + H+ [cytosol] + Maltohexaose [cytosol] + phosphate [cytosol]
   Genes: U7E_RS09240 or U7E_RS09245 or U7E_RS09230 or U7E_RS09235

107. Maltotriose transport via ABC system, EC 3.6.3
   ATP [cytosol] + H2O [cytosol] + maltotriose [extracellular space] -> ADP [cytosol] + H+ [cytosol] + maltotriose [cytosol] + phosphate [cytosol]
   Genes: U7E_RS09245 and U7E_RS09240 and U7E_RS09230 and U7E_RS09235

108. maltose transport via ABC system, EC 3.6.3.19
   ATP [cytosol] + H2O [cytosol] + Maltose [extracellular space] -> ADP [cytosol] + H+ [cytosol] + Maltose [cytosol] + phosphate [cytosol]
   Genes: U7E_RS09230 or U7E_RS09230 or (U7E_RS09245 and U7E_RS09235 and U7E_RS09240)

109. maltose transport via PEP:Pyr PTS
   Maltose [extracellular space] + Phosphoenolpyruvate [cytosol] -> Maltose 6-phosphate [cytosol] + Pyruvate [cytosol]
   Genes: U7E_RS09370 and U7E_RS13655 and unknown gene and U7E_RS09370

110. Mannose-6-phosphate transport via phosphate antiport
   D-Mannose 6-phosphate [extracellular space] + 2 phosphate [cytosol] -> D-Mannose 6-phosphate [cytosol] + 2 phosphate [extracellular space]
   Genes: U7E_RS09270

111. mannose transport via ABC transporter
   ATP [cytosol] + H2O [cytosol] + D-Mannose [extracellular space] -> ADP [cytosol] + H+ [cytosol] + D-Mannose [cytosol] + phosphate [cytosol]

112. D-mannose transport via PEP:Pyr PTS
   D-Mannose [extracellular space] + Phosphoenolpyruvate [cytosol] -> D-Mannose 6-phosphate [cytosol] + Pyruvate [cytosol]
   Genes: U7E_RS07880 and U7E_RS07880 and U7E_RS13655 and U7E_RS07880 and unknown gene

113. L-methionyl-L-alanine transport via ABC system
   ATP [cytosol] + H2O [cytosol] + L-methionyl-L-alanine [extracellular space] -> ADP [cytosol] + H+ [cytosol] + L-methionyl-L-alanine [cytosol] + phosphate [cytosol]
   Genes: (U7E_RS12895 or U7E_RS12875) or (U7E_RS12865 or U7E_RS12905) or (U7E_RS12870 or U7E_RS12890) or U7E_RS07020 or (U7E_RS09345 or U7E_RS12885 or U7E_RS12880)

114. D-methionine transport via ABC system
   ATP [cytosol] + H2O [cytosol] + D-Methionine [extracellular space] -> ADP [cytosol] + H+ [cytosol] + D-Methionine [cytosol] + phosphate [cytosol]
   Genes: (U7E_RS12135 or U7E_RS10320) and unknown gene and (U7E_RS10315 or U7E_RS12130)

115. L-methionine S-oxide transport via ABC system
   ATP [cytosol] + H2O [cytosol] + L-Methionine Sulfoxide [extracellular space] -> ADP [cytosol] + H+ [cytosol] + L-Methionine Sulfoxide [cytosol] + phosphate [cytosol]
   Genes: unknown gene and (U7E_RS12135 or U7E_RS10320) and (U7E_RS10315 or U7E_RS12130)

116. L-methionine R-oxide transport via ABC system
   ATP [cytosol] + H2O [cytosol] + L-methionine-R-sulfoxide [extracellular space] -> ADP [cytosol] + H+ [cytosol] + L-methionine-R-sulfoxide [cytosol] + phosphate [cytosol]
   Genes: (U7E_RS10320 or U7E_RS12135) and unknown gene and (U7E_RS10315 or U7E_RS12130)

117. L-methionine transport via ABC system
   ATP [cytosol] + H2O [cytosol] + L-methionine [extracellular space] -> ADP [cytosol] + H+ [cytosol] + L-methionine [cytosol] + phosphate [cytosol]
   Genes: 1158480.3.1259_23.peg or 1158480.3.1611_23.peg or 1158480.3.807_28.peg or 1158480.3.809_26.peg

118. L-methionine reversible transport via proton symport
   H+ [extracellular space] + L-methionine [extracellular space] <-> H+ [cytosol] + L-methionine [cytosol]
   Genes: 1158480.3.449.peg

119. Menaquinone Secretion/ Uptake (Menaquinone 8)
   Menaquinone 8 [cytosol] <-> Menaquinone 8 [extracellular space]

120. mannitol transport via PEP:Pyr PTS
   D-Mannitol [extracellular space] + Phosphoenolpyruvate [cytosol] -> D-Mannitol 1-phosphate [cytosol] + Pyruvate [cytosol]
   Genes: U7E_RS13655 and U7E_RS05490 and U7E_RS05480 and unknown gene and U7E_RS05480

121. manganese transport via ABC system, EC 3.6.3.35
   ATP [cytosol] + H2O [cytosol] + Mn2+ [extracellular space] -> ADP [cytosol] + H+ [cytosol] + Mn2+ [cytosol] + phosphate [cytosol]
   Genes: U7E_RS11225 and U7E_RS11230 and unknown gene and U7E_RS11235

122. manganese transport in via proton symport
   H+ [extracellular space] + Mn2+ [extracellular space] -> H+ [cytosol] + Mn2+ [cytosol]
   Genes: U7E_RS13760

123. Menaquinone 7 secretion
   Menaquinone 7 [cytosol] -> Menaquinone 7 [extracellular space]

124. Nicotinic acid transport by proton symport reversible
   H+ [cytosol] + Nicotinate [cytosol] <-> H+ [extracellular space] + Nicotinate [extracellular space]

125. sodium transport out via proton antiport
   H+ [extracellular space] + Sodium [cytosol] -> H+ [cytosol] + Sodium [extracellular space]
   Genes: (U7E_RS06885 or U7E_RS11215 or U7E_RS12975) or (U7E_RS06200 and (U7E_RS11215 or U7E_RS06885 or U7E_RS12975))

126. Nicotinamide transport by proton symport reversible
   H+ [cytosol] + Nicotinamide [cytosol] <-> H+ [extracellular space] + Nicotinamide [extracellular space]

127. Transport of Ammonium ion, EC 3.2.1.18
   Ammonium [extracellular space] <-> Ammonium [cytosol]

128. nickel transport via ABC system, EC 3.6.3.24
   ATP [cytosol] + H2O [cytosol] + nickel [extracellular space] -> ADP [cytosol] + H+ [cytosol] + nickel [cytosol] + phosphate [cytosol]
   Genes: U7E_RS08155

129. nitrate transport in via proton symport
   H+ [extracellular space] + Nitrate [extracellular space] -> H+ [cytosol] + Nitrate [cytosol]
   Genes: U7E_RS06630

130. nitrate transport in via nitrite antiport
   Nitrite [cytosol] + Nitrate [extracellular space] -> Nitrite [extracellular space] + Nitrate [cytosol]
   Genes: 1158480.3.511_15.peg

131. O2 transport in via diffusion
   O2 [extracellular space] -> O2 [cytosol]

132. Lead (Pb+2) ABC transporter
   ATP [cytosol] + H2O [cytosol] + Lead [cytosol] -> ADP [cytosol] + H+ [cytosol] + Lead [extracellular space] + phosphate [cytosol]
   Genes: U7E_RS07455

133. pimelate transport via diffusion, reversible
   Pimelate [extracellular space] <-> Pimelate [cytosol]

134. phosphate transport via ABC system, EC 3.6.3.27
   ATP [cytosol] + H2O [cytosol] + phosphate [extracellular space] -> ADP [cytosol] + H+ [cytosol] + 2 phosphate [cytosol]
   Genes: U7E_RS15160 and U7E_RS15165 and U7E_RS15170 and U7E_RS15175

135. PIt6b irreversible
   H+ [extracellular space] + phosphate [extracellular space] -> H+ [cytosol] + phosphate [cytosol]
   Genes: U7E_RS11385

136. PIt7ir
   3 Sodium [extracellular space] + phosphate [extracellular space] -> 3 Sodium [cytosol] + phosphate [cytosol]
   Genes: U7E_RS08695

137. Pantothenate sodium symporter
   Sodium [extracellular space] + (R)-Pantothenate [extracellular space] -> Sodium [cytosol] + (R)-Pantothenate [cytosol]
   Genes: 1158480.3.45_1.peg

138. Diphosphate export via proton symport
   H+ [cytosol] + Diphosphate [cytosol] -> H+ [extracellular space] + Diphosphate [extracellular space]
   Genes: U7E_RS11385

139. Transport of Proline via Pat4
   L-proline [extracellular space] <-> L-proline [cytosol]
   Genes: U7E_RS10945

140. L proline transport in via proton symport
   H+ [extracellular space] + L-proline [extracellular space] -> H+ [cytosol] + L-proline [cytosol]
   Genes: U7E_RS10945

141. Na+/Proline-L Symporter
   Sodium [extracellular space] + L-proline [extracellular space] -> Sodium [cytosol] + L-proline [cytosol]
   Genes: U7E_RS04335

142. Putrescine-ABC transport, EC 3.6.3.31
   ATP [cytosol] + H2O [cytosol] + Putrescine [extracellular space] -> ADP [cytosol] + H+ [cytosol] + phosphate [cytosol] + Putrescine [cytosol]
   Genes: U7E_RS13730 and U7E_RS13735 and unknown gene and U7E_RS13740 and U7E_RS13745 and unknown genes

143. riboflavin transport in via proton symport reversible
   H+ [extracellular space] + Riboflavin [extracellular space] <-> H+ [cytosol] + Riboflavin [cytosol]
   Genes: U7E_RS15630

144. salicin transport via PEP:Pyr PTS
   Phosphoenolpyruvate [cytosol] + Salicin [extracellular space] -> Pyruvate [cytosol] + Salicin 6-phosphate [cytosol]
   Genes: unknown genes and U7E_RS13655 and unknown gene

145. D sorbitol transport via PEPPyr PTS
   Phosphoenolpyruvate [cytosol] + D-glucitol [extracellular space] -> Pyruvate [cytosol] + D-Sorbitol 6-phosphate [cytosol]
   Genes: unknown genes and U7E_RS13655

146. L-serine reversible transport via proton symport
   H+ [extracellular space] + L-serine [extracellular space] <-> H+ [cytosol] + L-serine [cytosol]
   Genes: U7E_RS06880 or U7E_RS16650

147. Siroheme transport via ABC system
   ATP [cytosol] + H2O [cytosol] + Siroheme [extracellular space] -> ADP [cytosol] + H+ [cytosol] + phosphate [cytosol] + Siroheme [cytosol]

148. sulfate transport in via proton symport
   H+ [extracellular space] + sulfate [extracellular space] <-> H+ [cytosol] + sulfate [cytosol]

149. spermidine transport via ABC system, EC 3.6.3.31
   ATP [cytosol] + H2O [cytosol] + Spermidine [extracellular space] -> ADP [cytosol] + H+ [cytosol] + phosphate [cytosol] + Spermidine [cytosol]
   Genes: U7E_RS13745 and unknown genes and U7E_RS13735 and U7E_RS13730 and U7E_RS13740 and unknown gene

150. succinate transport via proton symport
   H+ [extracellular space] + Succinate [extracellular space] <-> H+ [cytosol] + Succinate [cytosol]

151. sucrose transport via PEP:Pyr PTS, EC 2.7.1.69
   Phosphoenolpyruvate [cytosol] + Sucrose [extracellular space] -> Pyruvate [cytosol] + Sucrose 6-phosphate [cytosol]
   Genes: U7E_RS13655 and U7E_RS06585 and U7E_RS06585 and unknown gene

152. Thymidine Transport in via Proton Symport Reversible
   H+ [extracellular space] + Thymidine [extracellular space] <-> H+ [cytosol] + Thymidine [cytosol]
   Genes: U7E_RS10685

153. Thymidine Transport in via Sodium Symport
   Sodium [extracellular space] + Thymidine [extracellular space] -> Sodium [cytosol] + Thymidine [cytosol]
   Genes: U7E_RS09715

154. thiamine transport via ABC system
   ATP [cytosol] + H2O [cytosol] + Thiamin [extracellular space] -> ADP [cytosol] + H+ [cytosol] + phosphate [cytosol] + Thiamin [cytosol]

155. Thiamine Transprot (Passive - Red Blood Cell)
   Thiamin [extracellular space] <-> Thiamin [cytosol]

156. Trimethylamine N-oxide transport via proton symport, reversible
   H+ [extracellular space] + Trimethylamine N-oxide [extracellular space] <-> H+ [cytosol] + Trimethylamine N-oxide [cytosol]

157. Trimethylamine transport via proton symport, reversible
   H+ [extracellular space] + trimethylamine [extracellular space] <-> H+ [cytosol] + trimethylamine [cytosol]

158. trehalose transport via PEP:Pyr PTS, EC 2.7.1.69
   Phosphoenolpyruvate [cytosol] + Trehalose [extracellular space] -> Pyruvate [cytosol] + alpha,alpha-Trehalose 6-phosphate [cytosol]
   Genes: U7E_RS13655 and U7E_RS10375 and unknown gene and U7E_RS10375

159. uracil transport in via proton symport
   H+ [extracellular space] + uracil [extracellular space] -> H+ [cytosol] + uracil [cytosol]
   Genes: U7E_RS14230

160. Urea Transport via Facilitate Diffusion
   Urea [extracellular space] <-> Urea [cytosol]
   Genes: U7E_RS06140

161. Uridine Transport in via Proton Symport Reversible
   H+ [extracellular space] + Uridine [extracellular space] <-> H+ [cytosol] + Uridine [cytosol]
   Genes: U7E_RS10685

162. Uridine Transport in via Sodium Symport
   Sodium [extracellular space] + Uridine [extracellular space] -> Sodium [cytosol] + Uridine [cytosol]
   Genes: U7E_RS09715

163. L-valine reversible transport via proton symport
   H+ [extracellular space] + L-valine [extracellular space] <-> H+ [cytosol] + L-valine [cytosol]
   Genes: U7E_RS09095 or U7E_RS09680 or U7E_RS15265

164. xanthine transport in via proton symport
   H+ [extracellular space] + Xanthine [extracellular space] -> H+ [cytosol] + Xanthine [cytosol]
   Genes: 1158480.3.1212.peg

165. zinc transport via ABC system, EC 3.6.3.5
   ATP [cytosol] + H2O [cytosol] + Zinc [extracellular space] -> ADP [cytosol] + H+ [cytosol] + phosphate [cytosol] + Zinc [cytosol]
   Genes: unknown gene and U7E_RS15975 and U7E_RS15980

166. Major Facilitator (Mfs) Tcdb:2.A.18.6.3
   L-glutamate [extracellular space] + Sodium [extracellular space] -> L-glutamate [cytosol] + Sodium [cytosol]
   Genes: U7E_RS06420

167. Free Diffusion
   formaldehyde [extracellular space] <-> formaldehyde [cytosol]

168. Major Facilitator(MFS) TCDB:2.A.1.14.6
   Chloride [extracellular space] <-> Chloride [cytosol]

169. 7-Aminoclonazepam transport, reversible, hypothetical reaction
   7-Aminoclonazepam [extracellular space] <-> 7-Aminoclonazepam [cytosol]

170. 7-Amino Nitrozepam transport, reversible, hypothetical reaction
   7-Amino Nitrozepam [extracellular space] <-> 7-Amino Nitrozepam [cytosol]

171. Chloramphenicol transport, reversible, hypothetical reaction
   Chloramphenicol [extracellular space] <-> Chloramphenicol [cytosol]

172. Clonazepam transport, reversible, hypothetical reaction
   Clonazepam [extracellular space] <-> Clonazepam [cytosol]

173. Nitrosochloramphenicol transport, reversible, hypothetical reaction
   Nitrosochloramphenicol [extracellular space] <-> Nitrosochloramphenicol [cytosol]

174. Nitrazepam transport, reversible, hypothetical reaction
   Nitrazepam, Benzalin, Neozepam [extracellular space] <-> Nitrazepam, Benzalin, Neozepam [cytosol]

175. Adenosylcobalamin transport via ABC system
   Adenosylcobalamin [extracellular space] + ATP [cytosol] + H2O [cytosol] -> Adenosylcobalamin [cytosol] + ADP [cytosol] + H+ [cytosol] + phosphate [cytosol]
   Genes: 1158480.3.1408_55.peg or 1158480.3.300_55.peg

176. Release of B12 by SIMPle Diffusion
   Adenosylcobalamin [cytosol] -> Adenosylcobalamin [extracellular space]

177. Cob(1)alamin transport via ABC system, EC 3.6.3.33
   ATP [cytosol] + Cob(I)alamin [extracellular space] + H2O [cytosol] -> ADP [cytosol] + Cob(I)alamin [cytosol] + H+ [cytosol] + phosphate [cytosol]

178. Cobalamin secretion
   Cob(I)alamin [cytosol] -> Cob(I)alamin [extracellular space]

179. Copper transport via ABC system, EC 3.6.3.4
   ATP [cytosol] + Cu2+ [extracellular space] + H2O [cytosol] -> ADP [cytosol] + Cu2+ [cytosol] + H+ [cytosol] + phosphate [cytosol]
   Genes: U7E_RS07455

180. Copper export via ATPase, EC 3.6.3, 3.6.3.4
   ATP [cytosol] + Cu2+ [cytosol] + H2O [cytosol] -> ADP [cytosol] + Cu2+ [extracellular space] + H+ [cytosol] + phosphate [cytosol]
   Genes: U7E_RS07455

181. H+/K+ Gastric/Non-Gastric P-ATPase And ABC ATPase, EC 3.6.3.10, 3.6.3.12
   ATP [cytosol] + H2O [cytosol] + potassium [extracellular space] -> ADP [cytosol] + H+ [extracellular space] + potassium [cytosol] + phosphate [cytosol]
   Genes: (U7E_RS05105 or U7E_RS08565) or (U7E_RS05110 or U7E_RS08560) or (U7E_RS08570 or U7E_RS05100)

182. potassium transport via uniport reversible (facilitated diffusion)
   potassium [extracellular space] <-> potassium [cytosol]

183. potassium proton antiporter irreversible
   H+ [extracellular space] + potassium [cytosol] -> H+ [cytosol] + potassium [extracellular space]
   Genes: U7E_RS13675

184. ammonium transport out via K+ antiport
   potassium [cytosol] + Ammonium [extracellular space] -> potassium [extracellular space] + Ammonium [cytosol]
   Genes: U7E_RS04915

185. magnesium transport via ABC system, EC 3.6.3.2
   ATP [cytosol] + H2O [cytosol] + magnesium [extracellular space] -> ADP [cytosol] + H+ [cytosol] + magnesium [cytosol] + phosphate [cytosol]

186. magnesium transport in/out via permease (no H+)
   magnesium [cytosol] <-> magnesium [extracellular space]
   Genes: U7E_RS06430 or U7E_RS06580

187. D-ribose transport out via ABC system
   ATP [cytosol] + H2O [cytosol] + D-ribose [cytosol] -> ADP [cytosol] + H+ [cytosol] + phosphate [cytosol] + D-ribose [extracellular space]
   Genes: unknown genes and U7E_RS09505 and unknown gene

188. D-ribose transport via ABC system, EC 3.6.3.17
   ATP [cytosol] + H2O [cytosol] + D-ribose [extracellular space] -> ADP [cytosol] + H+ [cytosol] + phosphate [cytosol] + D-ribose [cytosol]
   Genes: unknown genes and U7E_RS09505 and unknown gene) or U7E_RS09510